bin_26_operams (gzampieri/coco_paper), a genome-scale metabolic model of an organism or community that the file does not name: subsystems with one or two reactions
The model file names no subsystems; reactions are grouped by the subsystem or pathway that their identifiers have in BiGG, VMH, KEGG or MetaCyc, so a group may be only a fragment of its pathway.

Tyrosine metabolism
- H2O + NAD+ + 2-Hydroxy-5-carboxymethylmuconate-Semialdehyde → 2 H+ + NADH + 5-Carboxymethyl-2-hydroxymuconate in the cytosol. 4 carboxy 2 hydroxymuconate 6 semialdehyde dehydrogenase (EC 1.2.1.60), no gene assigned.
- 2-Hydroxyhepta-2-4-dienedioate ⇌ 2-Oxohept-3-ene-1,7-dioate in the cytosol. 2-hydroxyhepta-2,4-diene-1,7-dioate isomerase, encoded by bin_26_operams__4_85.

Aminosugars metabolism
- N-Acetyl-D-glucosamine 6-phosphate ⇌ N-Acetyl-D-glucosamine 1-phosphate in the cytosol. Phosphoacetylglucosamine mutase (EC 5.4.2.3), no gene assigned.

Propanoate metabolism
- ATP + CoA + Propionate (n-C3:0) → AMP + Propanoyl-CoA + Diphosphate in the cytosol. Acetyl-CoA synthase (propionate) (EC 6.2.1.17), encoded by bin_26_operams__3_175 or bin_26_operams__4_2.

Alternate Carbon, Butanediol Metabolism
- CoA + NAD+ + R Acetoin → Acetaldehyde + Acetyl-CoA + H+ + NADH in the cytosol. Acetoin dehydrogenase, encoded by bin_26_operams__12_7 and bin_26_operams__4_169.

Nucleotides
- DAMP + DATP ⇌ 2 DADP in the cytosol. Adenylate kinase (d form), no gene assigned.
- ATP + H+ + Sulfate → Adenosine 5'-phosphosulfate + Diphosphate in the cytosol. Sulfate adenylyltransferase (EC 2.7.7.4), encoded by bin_26_operams__3_117.

Thiamine metabolism
- 5-amino-1-(5-phospho-D-ribosyl)imidazole + 2 H+ → 4-Amino-5-hydroxymethyl-2-methylpyrimidine + Glycolaldehyde + Phosphate in the cytosol. 4 amino 5 hydroxymethyl 2 methylpyrimidine synthetase, encoded by bin_26_operams__4_112 or bin_26_operams__4_170.
- H2O + Thiamin → 4-Amino-5-hydroxymethyl-2-methylpyrimidine + 4-Methyl-5-(2-hydroxyethyl)-thiazole + H+ in the cytosol. Thiaminase (EC 3.5.99.2), no gene assigned.

IMP Biosynthesis
- 5-amino-1-(5-phospho-D-ribosyl)imidazole + CO2 ⇌ 5-amino-1-(5-phospho-D-ribosyl)imidazole-4-carboxylate + H+ in the cytosol. Phosphoribosylaminoimidazole carboxylase (EC 4.1.1.21), encoded by bin_26_operams__2_155.

Glycerolipid metabolism
- D-Glyceraldehyde + H+ + NADPH → Glycerol + NADP+ in the cytosol. Alcohol dehydrogenase  glycerol  NADP (EC 1.1.1.72), encoded by bin_26_operams__14_8 or bin_26_operams__3_112.

1 2 Propanediol Catabolism
- H+ + NADH + Propanal ⇌ NAD+ + 1-Propanol in the cytosol. Alcohol dehydrogenase Propanal (EC 1.1.1.202), no gene assigned.

Tryptophan metabolism
- H2O + NAD+ + Indole 3 acetaldehyde → 2 H+ + NADH + Indole 3 acetate in the cytosol. Aldehyde dehydrogenase (indole-3-acetaldehyde, NAD) (EC 1.2.1.3), no gene assigned.
- 2-Oxoglutarate + L-Tryptophan ⇌ L-Glutamate + Indolepyruvate in the cytosol. Tryptophan transaminase (EC 2.6.1.27), encoded by bin_26_operams__6_12 or bin_26_operams__6_143 or bin_26_operams__6_9.

Purine metabolism
- Allantoin [extracellular space] + H+ [extracellular space] ⇌ Allantoin [cytosol] + H+ [cytosol]. Allantoin transport in via proton symport, no gene assigned.
- ATP + IDP → ADP + ITP in the cytosol. Nucleoside diphosphate kinase  ATPIDP (EC 2.7.4.6), encoded by bin_26_operams__6_125.

Phenylalanine, tyrosine and tryptophan biosynthesis
- Chorismate + Ammonium → Anthranilate + H+ + H2O + Pyruvate in the cytosol. Anthranilate synthase 2 (EC 4.1.3.27), encoded by bin_26_operams__3_85 and bin_26_operams__3_86.

Secondary transporters
- Calcium [cytosol] + Sodium [extracellular space] ⇌ Sodium [cytosol] + Calcium [extracellular space]. CAt6, encoded by bin_26_operams__9_24.
- H+ [extracellular space] + Chorismate [extracellular space] ⇌ Chorismate [cytosol] + H+ [cytosol]. Chorismate transport inout via proton symport, no gene assigned.

Folate biosynthesis
- Dihydroneopterin → Glycolaldehyde + 2 Amino 4 hydroxy 6 hydroxymethyl 7 8 dihydropteridine in the cytosol. Dihydroneopterin aldolase, no gene assigned.

Polyprenyl Metabolism
- Farnesyl diphosphate + 7 Isopentenyl diphosphate → 7 Diphosphate + All trans Decaprenyl diphosphate in the cytosol. Decaprenyl synthase (EC 2.5.1.91), encoded by bin_26_operams__1_27.
- Isopentenyl diphosphate + All trans Decaprenyl diphosphate → Diphosphate + Undecaprenyl diphosphate in the cytosol. Undecaprenyl-diphosphate synthase, encoded by bin_26_operams__1_27.

Fatty Acid Degradation
- ATP + CoA + Tetradecanoate (n-C14:0) → AMP + Diphosphate + Tetradecanoyl-CoA (n-C14:0CoA) in the cytosol. Fatty acid  CoA ligase  tetradecanoate, encoded by bin_26_operams__1_46.

Fatty acid synthesis
- Dodecanoyl-ACP (n-C12:0ACP) + 3 H+ + Malonyl-[acyl-carrier protein] + 2 NADPH → Acyl carrier protein + CO2 + H2O + Myristoyl-ACP (n-C14:0ACP) + 2 NADP+ in the cytosol. Fatty acid biosynthesis (n-C14:0), encoded by bin_26_operams__1_83.
- 3 H+ + Malonyl-[acyl-carrier protein] + Myristoyl-ACP (n-C14:0ACP) + 2 NADPH → Acyl carrier protein + CO2 + H2O + 2 NADP+ + Palmitoyl-ACP (n-C16:0ACP) in the cytosol. Fatty acid biosynthesis (n-C16:0), encoded by bin_26_operams__1_83.

Fructose and mannose metabolism
- D-Fructose 1-phosphate ⇌ Dihydroxyacetone phosphate + D-Glyceraldehyde in the cytosol. D Fructose 1 phosphate D glyceraldehyde 3 phosphate lyase (EC 4.1.2.13), encoded by bin_26_operams__5_32.
- GTP + H+ + D-Mannose 1-phosphate → GDP-D-mannose + Diphosphate in the cytosol. Mannose 1 phosphate guanylyltransferase (EC 2.7.7.13), encoded by bin_26_operams__4_68.

Methane metabolism
- Formate + NAD+ → CO2 + NADH in the cytosol. Formate dehydrogenase (EC 1.2.1.2), encoded by bin_26_operams__4_116 or (bin_26_operams__4_116 and bin_26_operams__4_135) or (bin_26_operams__4_118 and bin_26_operams__4_119).

Phosphate and sulfur
- Methanesulfonate + O2 + Flavin mononucleotide reduced → Formaldehyde + FMN + H+ + H2O + Sulfite in the cytosol. FmnRD dependent monooxygenase  methanesulfonate, no gene assigned.

Membrane bioenergetics
- FMN + H+ + NADPH → NADP+ + Flavin mononucleotide reduced in the cytosol. FMN reductase  NADPH dependent, encoded by bin_26_operams__12_20.

TCA cycle
- Fumarate + Menaquinol 6 → Succinate + Menaquinone 6 in the cytosol. FRD5 (EC 1.3.99.1), encoded by bin_26_operams__6_57.
- ATP + Bicarbonate + Pyruvate → ADP + H+ + Oxaloacetate + Phosphate in the cytosol. Pyruvate carboxylase (EC 6.4.1.1), encoded by bin_26_operams__7_17 or (bin_26_operams__1_173 and bin_26_operams__9_61).

Cholesterol metabolism
- Farnesyl diphosphate + Isopentenyl diphosphate → Diphosphate + Geranylgeranyl diphosphate in the cytosol. Farnesyltranstransferase (EC 2.5.1.29), encoded by bin_26_operams__1_27.

Galactose metabolism
- H2O + Tryptophanyl-beta-D-glucuronide → D-Glucuronate + H+ + L-Tryptophan in the cytosol. Beta-glucuronidase (tryptophanyl), no gene assigned.
- L-Tryptophan + UDP-D-glucuronate ⇌ UDP + Tryptophanyl-beta-D-glucuronide in the cytosol. Glucuronosyltransferase (tryptophanyl), no gene assigned.

Glyoxylate and dicarboxylate metabolism
- Glycolate + O2 → Glyoxylate + Hydrogen peroxide in the cytosol. Glycolate oxidase (EC 1.1.3.15), no gene assigned.

Hydrogen production
- H2 + NADP+ → H+ + NADPH in the cytosol. Bidirectional [NiFe] Hydrogenase (EC 1.12.1.5), encoded by bin_26_operams__6_90.

Nitrite metabolism
- 2 H+ + NADH + Hydroxylamine → H2O + NAD+ + Ammonium in the cytosol. Hydroxylamine reductase (EC 1.7.99.1), encoded by bin_26_operams__3_161.

Citrate cycle (TCA cycle)
- Isocitrate + NAD+ ⇌ 2-Oxoglutarate + CO2 + NADH in the cytosol. Isocitrate dehydrogenase (NAD) (EC 1.1.1.41), encoded by bin_26_operams__2_160.

Respiratory chain
- D-Lactate + Menaquinone 6 → Pyruvate + Menaquinol 6 in the cytosol. LDH D1, no gene assigned.

Inositol phosphate metabolism
- D-Glucose 6-phosphate → 1D-myo-Inositol 1-phosphate in the cytosol. Myo Inositol 1 phosphate synthase (EC 5.5.1.4), encoded by bin_26_operams__9_62.

Other
- H+ + Ammonia ⇌ Ammonium in the cytosol. Ammomnium proton dissociation, spontaneous (no gene).

Biomass and maintenance functions
- ATP + H2O → ADP + H+ + Phosphate in the cytosol. Nucleoside-triphosphatase (ATP) (EC 3.6.4.9), encoded by bin_26_operams__13_16 or bin_26_operams__2_108 or bin_26_operams__2_247.
- ATP + H2O → ADP + H+ + Phosphate in the cytosol. ATP maintenance requirement (EC 3.6.1.15, 3.6.1.3, 3.6.1.5), spontaneous (no gene).

Nitrate Reduction Pathway
- 2 H+ + Nitrate + Ferredoxin (reduced form 4:2) → H2O + Nitrite + Ferredoxin (oxidized form 4:2) in the cytosol. Nitrate reductase (ferredoxin), encoded by bin_26_operams__7_68.
- 5 H+ + Nitrite + 2 Ferredoxin (reduced form 4:2) → H2O + 2 Ferredoxin (oxidized form 4:2) + Hydroxylamine in the cytosol. Nitrite Reductase (hydroxylamine forming), no gene assigned.

ORN transport
- ATP [cytosol] + H2O [cytosol] + Ornithine [extracellular space] → ADP [cytosol] + H+ [cytosol] + Ornithine [cytosol] + Phosphate [cytosol]. Ornithine transport via ABC system (EC 3.6.3.21), encoded by bin_26_operams__2_177.

Photorespiration/Glyoxylate Degredation
- H+ + Oxalate → CO2 + Formate in the cytosol. Oxalate decarboxylase (EC 4.1.1.2), encoded by bin_26_operams__4_78.

Anaplerotic Reactions
- H2O + Diphosphate → H+ + 2 Phosphate in the cytosol. Inorganic diphosphatase (EC 3.6.1.1), encoded by bin_26_operams__6_130.

Nucleotides and nucleic acids
- ATP + N2-Formyl-N1-(5-phospho-D-ribosyl)glycinamide + L-Glutamine + H2O → ADP + 2-(Formamido)-N1-(5-phospho-D-ribosyl)acetamidine + L-Glutamate + 2 H+ + Phosphate in the cytosol. Phosphoribosylformylglycinamidine synthase (EC 6.3.5.3), encoded by bin_26_operams__1_40 and bin_26_operams__2_174.

Carbon fixation
- O2 + D-Ribulose 1,5-bisphosphate → 2-Phosphoglycolate + 3-Phospho-D-glycerate + 2 H+ in the cytosol. Ribulose-bisphosphate carboxylase (EC 4.1.1.39), no gene assigned.

Glycogen and sucrose metabolism
- D-Fructose 6-phosphate + UDPglucose → H+ + Sucrose 6-phosphate + UDP in the cytosol. Sucrose phosphate synthase (EC 2.4.1.14), encoded by bin_26_operams__5_63.

Oxidoreduction of electron transfer metabolites
- H+ + NADPH + Succinyl-CoA ⇌ CoA + NADP+ + Succinic semialdehyde in the cytosol. Succinyl-coA reductase (NADPH) (EC 1.2.1.76), encoded by bin_26_operams__7_45.

Photosynthesis
- Succinate [cytosol] + Plastoquinone [periplasm] → Fumarate [cytosol] + Plastoquinol [periplasm]. Succinate dehydrogenase (periplasm), encoded by bin_26_operams__6_56.

Lipopolysaccharide biosynthesis
- DTDP-L-rhamnose + NADP+ ⇌ DTDP-4-dehydro-6-deoxy-L-mannose + H+ + NADPH in the cytosol. DTDP-4-dehydrorhamnose reductase (EC 1.1.1.133), encoded by bin_26_operams__1_352.

Glycine, serine, alanine, and threonine metabolism
- L-Allo-threonine → Acetaldehyde + Glycine in the cytosol. L-allo-Threonine Aldolase (EC 4.1.2.5), encoded by bin_26_operams__2_167.
- L-Threonine → Acetaldehyde + Glycine in the cytosol. Threonine aldolase (EC 4.1.2.5), encoded by bin_26_operams__2_167.

ATP-driven transport
- ATP [cytosol] + H2O [cytosol] + L-Threonine [extracellular space] → ADP [cytosol] + H+ [cytosol] + Phosphate [cytosol] + L-Threonine [cytosol]. L-threonine transport via ABC system, encoded by bin_26_operams__5_158.

Aminosugar metabolism
- H2O + UDP-N-acetyl-D-glucosamine → N-Acetyl-D-mannosamine + H+ + UDP in the cytosol. UDP-N-acetyl-D-glucosamine 2-epimerase (Hydrolysis) (EC 5.1.3.7), encoded by bin_26_operams__1_101.

UREA CYCLE
- 2 H+ + H2O + Urea → CO2 + 2 Ammonium in the cytosol. Urease (EC 3.5.1.5), encoded by bin_26_operams__8_56.